# Cysteine and methionine metabolism - Pseudomonas putida HB3267
KEGG pathway ppuh00270
Organism: Pseudomonas putida HB3267 (Prokaryotes > Bacteria > other Gammaproteobacteria > Pseudomonas)
Genes are placed on KEGG's reference pathway by orthology. The organism may not use every step.
Class: Metabolism > Amino acid metabolism

Cysteine and methionine are sulfur-containing amino acids. Cysteine is synthesized from serine through different pathways in different organism groups. In bacteria and plants, cysteine is converted from serine (via acetylserine) by transfer of hydrogen sulfide. In animals, methionine-derived homocysteine is used as sulfur source and its condensation product with serine (cystathionine) is converted to cysteine. Cysteine is metabolized to pyruvate in multiple routes. Methionine is an essential amino acid, which animals cannot synthesize. In bacteria and plants, methionine is synthesized from aspartate. S-Adenosylmethionine (SAM), synthesized from methionine and ATP, is a methyl group donor in many important transfer reactions including DNA methylation for regulation of gene expression. SAM may also be used to regenerate methionine in the methionine salvage pathway.

## Cysteine biosynthesis, serine => cysteine (module M00021, complete in this genome)
(1) L-Serine <=> O-Acetyl-L-serine. L-Serine + Acetyl-CoA <=> O-Acetyl-L-serine + CoA (R00586, EC 2.3.1.30). Catalysed by serine O-acetyltransferase: B479_04695, B479_13610, B479_01570.
(2) O-Acetyl-L-serine + Hydrogen sulfide => L-Cysteine. O-Acetyl-L-serine + Hydrogen sulfide <=> L-Cysteine + Acetate (R00897, EC 2.5.1.47). Catalysed by cysteine synthase: B479_19530.

## Methionine biosynthesis, aspartate => homoserine => methionine (module M00017, partly present)
(1) L-Aspartate => 4-Phospho-L-aspartate. ATP + L-Aspartate <=> ADP + 4-Phospho-L-aspartate (R00480, EC 2.7.2.4). Catalysed by aspartate kinase: B479_18970.
(2) 4-Phospho-L-aspartate => L-Aspartate 4-semialdehyde. L-Aspartate 4-semialdehyde + Orthophosphate + NADP+ <=> 4-Phospho-L-aspartate + NADPH + H+ (R02291, EC 1.2.1.11). Catalysed by aspartate-semialdehyde dehydrogenase: B479_07630.
(3) L-Aspartate 4-semialdehyde <=> L-Homoserine. L-Homoserine + NAD+ <=> L-Aspartate 4-semialdehyde + NADH + H+ (R01773, EC 1.1.1.3). Catalysed by homoserine dehydrogenase: B479_03770, B479_05670. Alternatively: L-Homoserine + NADP+ <=> L-Aspartate 4-semialdehyde + NADPH + H+ (R01775, EC 1.1.1.3). Catalysed by homoserine dehydrogenase: B479_03770, B479_05670.
(4) L-Homoserine <=> O-Succinyl-L-homoserine. Succinyl-CoA + L-Homoserine <=> CoA + O-Succinyl-L-homoserine (R01777, EC 2.3.1.46). Catalysed by homoserine O-acetyltransferase/O-succinyltransferase: metX (B479_24955).
(5) O-Succinyl-L-homoserine => L-Cystathionine. O-Succinyl-L-homoserine + L-Cysteine <=> L-Cystathionine + Succinate (R03260, EC 2.5.1.48). Catalysed by cystathionine gamma-synthase: B479_03745.
(6) From the product of step 3: L-Homoserine => O-Phospho-L-homoserine. Reaction R01771. No gene is listed for this step.
(7) O-Phospho-L-homoserine => L-Cystathionine. Reaction R13363. No gene is listed for this step.
(8) L-Cystathionine => L-Homocysteine. Reaction R01286. No gene is listed for this step.
(9) L-Homocysteine => L-Methionine. 5-Methyltetrahydrofolate + L-Homocysteine <=> Tetrahydrofolate + L-Methionine (R00946, EC 2.1.1.13). Catalysed by 5-methyltetrahydrofolate--homocysteine methyltransferase: metH (B479_09710). Alternatively: 5-Methyltetrahydropteroyltri-L-glutamate + L-Homocysteine <=> Tetrahydropteroyltri-L-glutamate + L-Methionine (R04405, EC 2.1.1.14). Catalysed by 5-methyltetrahydropteroyltriglutamate--homocysteine methyltransferase: B479_22465.

## Methionine degradation (module M00035, partly present)
(1) L-Methionine => S-Adenosyl-L-methionine. Orthophosphate + Diphosphate + S-Adenosyl-L-methionine <=> ATP + L-Methionine + H2O (R00177, EC 2.5.1.6). Catalysed by S-adenosylmethionine synthetase: B479_24295.
(2) S-Adenosyl-L-methionine => S-Adenosyl-L-homocysteine. S-Adenosyl-L-methionine + DNA cytosine <=> S-Adenosyl-L-homocysteine + 5-Methylcytosine in DNA (R04858, EC 2.1.1.37). Catalysed by DNA (cytosine-5)-methyltransferase 1: B479_10615, B479_08490, B479_10125, B479_03675.
(3) S-Adenosyl-L-homocysteine => L-Homocysteine. S-Adenosyl-L-homocysteine + H2O <=> Adenosine + L-Homocysteine (R00192, EC 3.13.2.1). Catalysed by adenosylhomocysteinase: B479_24345.
(4) L-Serine + L-Homocysteine => L-Cystathionine. Reaction R01290. No gene is listed for this step.

## Further reactions
- 5'-Methylthioadenosine => 5-Methylthio-D-ribose. 5'-Methylthioadenosine + H2O <=> Adenine + 5-Methylthio-D-ribose (R01401, EC 3.2.2.9). Catalysed by adenosylhomocysteine nucleosidase: B479_13275.
- 5'-Methylthioadenosine => S-Methyl-5-thio-D-ribose 1-phosphate. 5'-Methylthioadenosine + Orthophosphate <=> Adenine + S-Methyl-5-thio-D-ribose 1-phosphate (R01402, EC 2.4.2.28). Catalysed by purine-nucleoside/S-methyl-5'-thioadenosine phosphorylase / adenosine deaminase: B479_03605.
- S-Methyl-5-thio-D-ribose 1-phosphate <=> S-Methyl-5-thio-D-ribulose 1-phosphate (R04420, EC 5.3.1.23). Catalysed by methylthioribose-1-phosphate isomerase: mtnA (B479_06825).
- 1,2-Dihydroxy-5-(methylthio)pent-1-en-3-one => 4-Methylthio-2-oxobutanoic acid. 1,2-Dihydroxy-5-(methylthio)pent-1-en-3-one + Oxygen <=> 4-Methylthio-2-oxobutanoic acid + Formate (R07364, EC 1.13.11.54). Catalysed by 1,2-dihydroxy-3-keto-5-methylthiopentene dioxygenase: B479_07115.
- 4-Methylthio-2-oxobutanoic acid => L-Methionine. 4-Methylthio-2-oxobutanoic acid + L-Glutamate <=> L-Methionine + 2-Oxoglutarate (R07396, EC 2.6.1.57). Catalysed by aromatic-amino-acid transaminase: B479_15335, B479_07550.
- S-Adenosyl-L-homocysteine => S-Ribosyl-L-homocysteine. S-Adenosyl-L-homocysteine + H2O <=> S-Ribosyl-L-homocysteine + Adenine (R00194, EC 3.2.2.9). Catalysed by adenosylhomocysteine nucleosidase: B479_13275.
- L-Cystathionine <=> L-Cysteine. L-Cystathionine + H2O <=> L-Cysteine + Ammonia + 2-Oxobutanoate (R01001, EC 4.4.1.1). Catalysed by cystathionine gamma-lyase: B479_19660.
- L-Methionine => Methanethiol. L-Methionine + H2O <=> Methanethiol + Ammonia + 2-Oxobutanoate (R00654, EC 4.4.1.11). Catalysed by methionine-gamma-lyase: B479_22055.
- Methanethiol => L-Methionine. O-Acetyl-L-homoserine + Methanethiol <=> L-Methionine + Acetate (R00651, EC 2.5.1.49). Catalysed by O-acetylhomoserine (thiol)-lyase: B479_10720.
- 1,2-Dihydroxy-5-(methylthio)pent-1-en-3-one => 3-(Methylthio)propanoate. 1,2-Dihydroxy-5-(methylthio)pent-1-en-3-one + Oxygen <=> 3-(Methylthio)propanoate + Formate + CO (R07363, EC 1.13.11.53). Catalysed by 1,2-dihydroxy-3-keto-5-methylthiopentene dioxygenase: B479_07115.
- L-Homoserine => O-Acetyl-L-homoserine. Acetyl-CoA + L-Homoserine <=> CoA + O-Acetyl-L-homoserine (R01776, EC 2.3.1.31). Catalysed by homoserine O-acetyltransferase/O-succinyltransferase: metX.
- O-Acetyl-L-homoserine => L-Homocysteine. O-Acetyl-L-homoserine + Hydrogen sulfide <=> L-Homocysteine + Acetate (R01287, EC 2.5.1.49). Catalysed by O-acetylhomoserine (thiol)-lyase: B479_10720.
- O-Acetyl-L-homoserine => L-Homocysteine. O-Acetyl-L-homoserine + Thiosulfate + Thioredoxin + H+ <=> L-Homocysteine + Sulfite + Thioredoxin disulfide + Acetate (R02026). Catalysed by cystathionine gamma-synthase: B479_03745; O-acetylhomoserine (thiol)-lyase: B479_10720.
- O-Acetyl-L-homoserine => L-Cystathionine. O-Acetyl-L-homoserine + L-Cysteine <=> L-Cystathionine + Acetate (R03217, EC 2.5.1.48). Catalysed by cystathionine gamma-synthase: B479_03745.
- O-Succinyl-L-homoserine => 2-Oxobutanoate. O-Succinyl-L-homoserine + H2O <=> 2-Oxobutanoate + Succinate + Ammonia (R00999, EC 2.5.1.48). Catalysed by cystathionine gamma-synthase: B479_03745.
- 2-Oxobutanoate <=> (S)-2-Aminobutanoate. (S)-2-Aminobutanoate + 2-Oxoglutarate <=> 2-Oxobutanoate + L-Glutamate (R10991, EC 2.6.1.42). Catalysed by branched-chain amino acid aminotransferase: B479_12445.
- (S)-2-Aminobutanoate => gamma-L-Glutamyl-L-2-aminobutyrate. ATP + L-Glutamate + (S)-2-Aminobutanoate <=> ADP + Orthophosphate + gamma-L-Glutamyl-L-2-aminobutyrate (R10993, EC 6.3.2.2). Catalysed by glutamate---cysteine ligase: B479_01650.
- gamma-L-Glutamyl-L-2-aminobutyrate => Ophthalmate. ATP + gamma-L-Glutamyl-L-2-aminobutyrate + Glycine <=> ADP + Orthophosphate + Ophthalmate (R10994, EC 6.3.2.3). Catalysed by glutathione synthase: B479_24430.
- O-Succinyl-L-homoserine => L-Homocysteine. O-Succinyl-L-homoserine + Hydrogen sulfide <=> L-Homocysteine + Succinate (R01288, EC 2.5.1.48, 2.5.1.-). Catalysed by cystathionine gamma-synthase: B479_03745; O-succinylhomoserine sulfhydrylase: B479_18525, B479_07680.
- L-Cysteine <=> Pyruvate. L-Cysteine + H2O <=> Hydrogen sulfide + Pyruvate + Ammonia (R00782, EC 4.4.1.1). Catalysed by cystathionine gamma-lyase: B479_19660.
- Mercaptopyruvate => Pyruvate. Mercaptopyruvate + Thioredoxin <=> Hydrogen sulfide + Pyruvate + Thioredoxin disulfide (R03105, EC 2.8.1.2). Catalysed by thiosulfate/3-mercaptopyruvate sulfurtransferase: B479_24000, B479_25060.
- L-Cysteine <=> D-Cysteine (R00903, EC 5.1.1.10). Catalysed by amino-acid racemase: B479_15830.
- L-Cystine => Thiocysteine. L-Cystine + H2O <=> Pyruvate + Ammonia + Thiocysteine (R02408, EC 4.4.1.1). Catalysed by cystathionine gamma-lyase: B479_19660.
- L-Serine => Dehydroalanine. L-Serine <=> Dehydroalanine + H2O (R00590, EC 4.3.1.17). Catalysed by L-serine dehydratase: B479_05230, B479_13570, B479_01920; L-serine/L-threonine ammonia-lyase: B479_14840.
- O-Phospho-L-serine <=> 3-Phosphonooxypyruvate. O-Phospho-L-serine + 2-Oxoglutarate <=> 3-Phosphonooxypyruvate + L-Glutamate (R04173, EC 2.6.1.52). Catalysed by phosphoserine aminotransferase: B479_06835.
- 3-Phosphonooxypyruvate <=> 3-Phospho-D-glycerate. 3-Phospho-D-glycerate + NAD+ <=> 3-Phosphonooxypyruvate + NADH + H+ (R01513, EC 1.1.1.95). Catalysed by D-3-phosphoglycerate dehydrogenase / 2-oxoglutarate reductase: B479_25260.
- O-Phospho-L-serine => L-Cysteine. O-Phospho-L-serine + Hydrogen sulfide <=> L-Cysteine + Orthophosphate (R07274, EC 2.5.1.47). Catalysed by cysteine synthase: B479_19530.
- 1-Aminocyclopropane-1-carboxylate => 2-Oxobutanoate. 1-Aminocyclopropane-1-carboxylate + H2O <=> 2-Oxobutanoate + Ammonia (R00997, EC 3.5.99.7). Catalysed by 1-aminocyclopropane-1-carboxylate deaminase: B479_07720.
- O-Acetyl-L-serine => S-Sulfo-L-cysteine. O-Acetyl-L-serine + Thiosulfate <=> S-Sulfo-L-cysteine + Acetate (R03132, EC 2.5.1.144). Catalysed by S-sulfo-L-cysteine synthase (O-acetyl-L-serine-dependent): cysM (B479_06310).
- L-Methionine S-oxide => L-Methionine. L-Methionine + Thioredoxin disulfide + H2O <=> L-Methionine S-oxide + Thioredoxin (R02025, EC 1.8.4.14). Catalysed by L-methionine (R)-S-oxide reductase: B479_07320.
- (2R)-3-Sulfolactate <=> 3-Sulfopyruvate. (2R)-3-Sulfolactate + NAD+ <=> 3-Sulfopyruvate + NADH + H+ (R07136, EC 1.1.1.37). Catalysed by malate dehydrogenase: B479_03725.

## Compounds on the reference map, across all species
S-Adenosyl-L-methionine; S-Adenosyl-L-homocysteine; Pyruvate; L-Alanine; L-Aspartate; Glutathione; Sulfate; L-Serine; L-Methionine; Sulfite; L-Cysteine; 2-Oxobutanoate; L-Homocysteine; 5'-Methylthioadenosine; 3-Phospho-D-glycerate; L-Homoserine; Hydrogen sulfide; Methanethiol; L-Aspartate 4-semialdehyde; L-Cystine; L-Cysteate; 3-Sulfino-L-alanine; D-Cysteine; Mercaptopyruvate; O-Acetyl-L-serine; O-Phospho-L-serine; O-Acetyl-L-homoserine; O-Succinyl-L-homoserine; S-Adenosylmethioninamine; 4-Methylthio-2-oxobutanoic acid; 1-Aminocyclopropane-1-carboxylate; L-Homocystine; Thiocysteine; Dehydroalanine; L-Cystathionine; (S)-2-Aminobutanoate; L-Methionine S-oxide; 4-Phospho-L-aspartate; 5-Methylthio-D-ribose; N-Formylmethionine; 3-Phosphonooxypyruvate; S-Inosyl-L-homocysteine; S-Ribosyl-L-homocysteine; S-Methyl-5-thio-D-ribose 1-phosphate; S-Methyl-5-thio-D-ribulose 1-phosphate; Nicotianamine; Aminoacyl-L-methionine; S-Glutathionyl-L-cysteine; 3-Sulfinylpyruvate; 3-Sulfopyruvate; 3-Mercaptolactate; S-Sulfo-L-cysteine; Ethylene; 3-(Methylthio)propanoate; Sulfur dioxide; 1-Deoxy-D-xylulose 5-phosphate; HSO3-; (S)-3-Sulfolactate; (2R)-3-Sulfolactate; 1,2-Dihydroxy-5-(methylthio)pent-1-en-3-one; 2,3-Diketo-5-methylthiopentyl-1-phosphate; 2-Hydroxy-3-keto-5-methylthiopentenyl-1-phosphate; N-Acyl-L-homoserine lactone; 5'-S-Methyl-5'-thioinosine; gamma-L-Glutamyl-L-2-aminobutyrate; Ophthalmate; S-Methyl-1-thio-D-xylulose 5-phosphate

## Modules complete in this genome
- Cysteine biosynthesis, serine => cysteine (M00021)

## Related pathways
- Glycolysis / Gluconeogenesis; Alanine, aspartate and glutamate metabolism; Glycine, serine and threonine metabolism; Valine, leucine and isoleucine biosynthesis; Taurine and hypotaurine metabolism; Glutathione metabolism; Pyruvate metabolism; Propanoate metabolism; Pantothenate and CoA biosynthesis; Terpenoid backbone biosynthesis; Sulfur metabolism
